Phenylobacterium-zucineum (paromita98/RECONSTRUCTION-OF-GENOME-SCALE-METABOLIC-MODEL): vitamin K-epoxide cycle
Organism: Phenylobacterium zucineum
9 reactions and 2 genes.

1. quinone reductase (rxn05747_c0), EC 7.1.1.2, 1.6.5.3
   H+ + NADH + Menaquinone 7 -> NAD + mql7  (cytosol)
   Genes: NC_011144_1_3121234_3122793 or NC_011144_1_982873_982271

2. NADH:quinone oxidoreductase (rxn07251_c0), EC 1.6.5.2
   H+ + NADH + Chinone -> NAD + Quinol  (cytosol)
   Genes: NC_011144_1_982873_982271

3. quinone reductase (rxn08976_c0), EC 7.1.1.2, 1.6.5.3
   H+ + NADH + 2-Demethylmenaquinone 8 -> NAD + 2-Demethylmenaquinol 8  (cytosol)
   Genes: NC_011144_1_3121234_3122793 or NC_011144_1_982873_982271

4. quinone reductase (rxn08977_c0), EC 1.6.5.2
   H+ + NADPH + Ubiquinone-8 -> NADP + Ubiquinol-8  (cytosol)
   Genes: NC_011144_1_982873_982271

5. quinone reductase (rxn08979_c0), EC 1.6.5.2
   H+ + NADPH + 2-Demethylmenaquinone 8 -> NADP + 2-Demethylmenaquinol 8  (cytosol)
   Genes: NC_011144_1_982873_982271

6. quinone reductase (rxn10995_c0), EC 1.6.5.2
   H+ + NADPH + Menaquinone6 -> NADP + Menaquinol6  (cytosol)
   Genes: NC_011144_1_982873_982271

7. quinone reductase (rxn36796_c0), EC 1.6.5.2
   H+ + NADPH + 2-demethylmenaquinone-6 -> NADP + 2-[(2E,6E,10E,14E,18E)-3,7,11,15,19,23-hexamethyltetracosa-2,6,10,14,18,22-hexaen-1-yl]naphthalene-1,4-diol  (cytosol)
   Genes: NC_011144_1_982873_982271

8. quinone reductase (rxn36797_c0), EC 1.6.5.2
   H+ + NADH + 2-demethylmenaquinone-6 -> NAD + 2-[(2E,6E,10E,14E,18E)-3,7,11,15,19,23-hexamethyltetracosa-2,6,10,14,18,22-hexaen-1-yl]naphthalene-1,4-diol  (cytosol)
   Genes: NC_011144_1_982873_982271

9. quinone reductase (rxn36810_c0), EC 1.6.5.2
   H+ + NADH + Menaquinone6 -> NAD + Menaquinol6  (cytosol)
   Genes: NC_011144_1_982873_982271

Genes: NC_011144_1_3121234_3122793, NC_011144_1_982873_982271